Bacillus_subtilis_subsp._subtilis_str._168_SEED_model (yw595/SEED): Pentose phosphate pathway
Organism: Bacillus subtilis subsp. subtilis str. 168
5 reactions and 4 genes.

1. Sedoheptulose-7-phosphate:D-glyceraldehyde-3-phosphate, EC 2.2.1.1
   Glyceraldehyde3-phosphate + Sedoheptulose7-phosphate <-> ribose-5-phosphate + D-Xylulose5-phosphate  (cytosol)
   Genes: peg.1793

2. D-Fructose 6-phosphate:D-glyceraldehyde-3-phosphate glycolaldehyde, EC 2.2.1.1
   D-fructose-6-phosphate + Glyceraldehyde3-phosphate <-> D-Xylulose5-phosphate + D-Erythrose4-phosphate  (cytosol)
   Genes: peg.1793

3. D-Ribulose-5-phosphate 3-epimerase, EC 5.1.3.1
   D-Ribulose5-phosphate <-> D-Xylulose5-phosphate  (cytosol)
   Genes: peg.1581

4. Sedoheptulose-7-phosphate:D-glyceraldehyde-3-phosphate, EC 2.2.1.2
   Glyceraldehyde3-phosphate + Sedoheptulose7-phosphate <-> D-fructose-6-phosphate + D-Erythrose4-phosphate  (cytosol)
   Genes: peg.3718

5. beta-D-Glucose-6-phosphate:NADP+ 1-oxoreductase, EC 1.1.1.49
   NADP + beta-D-Glucose 6-phosphate <-> NADPH + H+ + 6-phospho-D-glucono-1-5-lactone  (cytosol)
   Genes: peg.2390